KBase model GCF_001454945.1: D-Glutamine and D-glutamate metabolism
Organism: Intestinimonas butyriciproducens
3 reactions and 3 genes.
The model file names no subsystems; reactions are grouped by the subsystem or pathway that their identifiers have in BiGG, VMH, KEGG or MetaCyc, so a group may be only a fragment of its pathway.

reaction | equation | compartment | EC | gene rule | PMID
rxn02286_c0: UDP-N-acetylmuramate:L-alanine ligase (ADP-forming) | ATP + L-Alanine + UDP-MurNAc -> ADP + Phosphate + H+ + UDP-N-acetylmuramoyl-L-alanine | cytosol | 6.3.2.8 | IB211_RS04185 | -
rxn02008_c0: UDP-N-acetylmuramoyl-L-alanine:D-glutamate ligase(ADP-forming) | ATP + D-Glutamate + UDP-N-acetylmuramoyl-L-alanine -> ADP + Phosphate + H+ + UDP-N-acetylmuramoyl-L-alanyl-D-glutamate | cytosol | 6.3.2.9 | IB211_RS07795 | -
rxn00193_c0: glutamate racemase | L-Glutamate <-> D-Glutamate | cytosol | 5.1.1.3 | IB211_RS13025 | -